Valine, leucine and isoleucine biosynthesis in Nocardia seriolae
Subsystem of KBase model GCF_001865855.1, a genome-scale metabolic model of Nocardia seriolae. It holds 10 reactions and 10 genes.
The model file names no subsystems; reactions are grouped by the subsystem or pathway that their identifiers have in BiGG, VMH, KEGG or MetaCyc, so a group may be only a fragment of its pathway.

reaction | equation | compartment | EC | gene rule | PMID
(S)-2-Aceto-2-hydroxybutanoate:NADP+ oxidoreductase (isomerizing) | 2-Aceto-2-hydroxybutanoate <-> (R)-3-Hydroxy-3-methyl-2-oxopentanoate | cytosol | 1.1.1.86, 5.4.99.3 | NS506_RS32120 | -
(R)-2,3-Dihydroxy-3-methylpentanoate:NADP+ oxidoreductase (isomerizing) | NADP + 2,3-Dihydroxy-3-methylvalerate <-> NADPH + H+ + (R)-3-Hydroxy-3-methyl-2-oxopentanoate | cytosol | 1.1.1.86 | NS506_RS32120 | -
L-Valine:pyruvate aminotransferase | Pyruvate + L-Valine <-> L-Alanine + 3-Methyl-2-oxobutanoate | cytosol | 2.6.1.66 | NS506_RS06565 | -
acetyl-CoA:3-methyl-2-oxobutanoate C-acetyltransferase (thioester-hydrolysing, carboxymethyl-forming) | H2O + Acetyl-CoA + 3-Methyl-2-oxobutanoate -> CoA + H+ + 2-Isopropylmalate | cytosol | 2.3.3.13, 4.1.3.12 | NS506_RS27655 and NS506_RS04610 | -
2-Isopropylmalate hydro-lyase | 2-Isopropylmalate <-> H2O + 2-Isopropylmaleate | cytosol | 4.2.1.33 | NS506_RS31900 or NS506_RS31905 or (NS506_RS31900 and NS506_RS31905) | -
3-Isopropylmalate hydro-lyase | 3-Isopropylmalate <-> H2O + 2-Isopropylmaleate | cytosol | 4.2.1.33 | NS506_RS31900 or NS506_RS31905 or (NS506_RS31900 and NS506_RS31905) | -
3-Isopropylmalate:NAD+ oxidoreductase | NAD + 3-Isopropylmalate <-> NADH + H+ + 2-isopropyl-3-oxosuccinate | cytosol | 1.1.1.85 | NS506_RS31945 | -
L-Isoleucine:NAD+ oxidoreductase(deaminating) | H2O + NAD + L-Isoleucine <-> NADH + NH3 + H+ + 3MOP | cytosol | 1.4.1.9 | NS506_RS34305 | -
(R)-2,3-Dihydroxy-3-methylpentanoate hydro-lyase | 2,3-Dihydroxy-3-methylvalerate -> H2O + 3MOP | cytosol | 4.2.1.9 | NS506_RS26675 and NS506_RS32140 | -
(R)-2,3-Dihydroxy-3-methylbutanoate:NADP+ oxidoreductase (isomerizing) | NADP + 2,3-Dihydroxy-isovalerate <-> NADPH + H+ + 2-Oxo-3-hydroxyisovalerate | cytosol | 1.1.1.86 | NS506_RS32120 | -